One subsystem of importModel (LabFisUFV/lista-GEM), a genome-scale metabolic model of Yarrowia lipolytica CLIB122: 15 reactions and 23 genes.

1. alcohol dehydrogenase (glycerol, NADP), EC 1.1.1.-, 1.1.1.21
   D-glyceraldehyde + H+ + NADPH → glycerol + NADP(+)  (cytoplasm)
   Genes: YALI0A15906g or YALI0B07117g or YALI0B21780g or YALI0C09119g or YALI0C13508g or YALI0D04092g or YALI0D07634g or YALI0E18348g or YALI0F06974g or YALI0F18590g
   Note: Reaction included due to bidirectional BLAST with S. cerevisiae gene, added by getModelFromHomology

2. aldehyde dehydrogenase (2-methylbutanol, NADP), EC 1.1.1.-, 1.1.1.2
   2-methylbutanal + H+ + NADPH → 2-methylbutanol + NADP(+)  (cytoplasm)
   Genes: YALI0A15906g or YALI0B07117g or YALI0B21780g or YALI0C09119g or YALI0C13508g or YALI0D04092g or YALI0E18348g or YALI0F06974g or YALI0F18590g
   Note: Reaction included due to bidirectional BLAST with S. cerevisiae gene, added by getModelFromHomology

3. arabinose reductase, EC 1.1.1.-, 1.1.1.21
   H+ + NADPH + L-arabinose → NADP(+) + L-arabinitol  (cytoplasm)
   Genes: YALI0D07634g
   Note: Reaction included due to bidirectional BLAST with S. cerevisiae gene, added by getModelFromHomology

4. D-sorbitol dehydrogenase (D-fructose producing), EC 1.1.1.14
   D-glucitol + NAD → D-fructose + H+ + NADH  (cytoplasm)
   Genes: YALI0E12463g
   Note: Reaction included due to orthology and bidirectional BLAST with S. cerevisiae gene, added by getModelFromHomology

5. L-lactaldehyde:NADP+ 1-oxidoreductase, EC 1.1.1.-, 1.1.1.21, 1.1.1.265, 1.1.1.283
   H+ + methylglyoxal + NADPH → (S)-lactaldehyde + NADP(+)  (cytoplasm)
   Genes: YALI0B08052g or YALI0C20251g or YALI0D07062g or YALI0D07634g or YALI0D08778g or YALI0D11616g or YALI0D12386g or YALI0F09097g or YALI0F24937g

6. L-sorbitol dehydrogenase (L-sorbose-producing), EC 1.1.1.14
   L-glucitol + NAD → H+ + L-sorbose + NADH  (cytoplasm)
   Genes: YALI0E12463g
   Note: Reaction included due to orthology and bidirectional BLAST with S. cerevisiae gene, added by getModelFromHomology

7. ribulose 5-phosphate 3-epimerase, EC 5.1.3.1
   D-ribulose 5-phosphate ⇌ D-xylulose 5-phosphate  (cytoplasm)
   Genes: YALI0C11880g
   Note: Reaction included due to orthology and bidirectional BLAST with S. cerevisiae gene, added by getModelFromHomology

8. UTP-glucose-1-phosphate uridylyltransferase, EC 2.7.7.9
   D-glucose 1-phosphate + H+ + UTP ⇌ diphosphate + UDP-D-glucose  (cytoplasm)
   Genes: YALI0A02310g
   Note: Reaction included due to orthology and bidirectional BLAST with S. cerevisiae gene, added by getModelFromHomology

9. UDP-glucose:NAD+ 6-oxidoreductase, EC 1.1.1.22
   H2O + 2 NAD + UDP-D-glucose ⇌ 3 H+ + 2 NADH + UDP-D-glucuronate  (cytoplasm)
   Genes: YALI0D02321g
   Note: Reaction curated by previous model reconstruction (iNL895, iYL619_PCP, etc.)

10. xylose reductase, EC 1.1.1.-, 1.1.1.21
   H+ + NADPH + D-xylose → NADP(+) + xylitol  (cytoplasm)
   Genes: YALI0D07634g
   Note: Reaction included due to bidirectional BLAST with S. cerevisiae gene, added by getModelFromHomology

11. xylitol dehydrogenase (D-xyulose-forming), EC 1.1.1.9
   NAD + xylitol → D-xylulose + H+ + NADH  (cytoplasm)
   Genes: YALI0E12463g
   Note: Reaction included due to orthology and bidirectional BLAST with S. cerevisiae gene, added by getModelFromHomology

12. xylulokinase, EC 2.7.1.17
   ATP + D-xylulose → ADP + D-xylulose 5-phosphate + H+  (cytoplasm)
   Genes: YALI0F10923g
   Note: Reaction included due to orthology and bidirectional BLAST with S. cerevisiae gene, added by getModelFromHomology

13. arabinitol dehydrogenase, EC 1.1.1.11
   D-xylulose + H+ + NADH ⇌ NAD + D-arabinitol  (cytoplasm)
   Note: Manual curation from iYali4

14. erythrose kinase
   ADP + D-erythrose 4-phosphate ⇌ ATP + erythrose  (cytoplasm)
   Note: Manual curation from iYali4

15. erythrose reductase, EC 1.1.1.21
   H+ + NADH + erythrose ⇌ NAD + erythritol  (cytoplasm)
   Genes: YALI0D07634g or YALI0F18590g or YALI0C13508g
   Note: Manual curation from iYali4

Subsystem: Pentose and glucuronate interconversions